AGORA2 Escherichia coli P0301867 7: Lysine metabolism
Organism: Escherichia coli P0301867 7
15 reactions and 12 genes.

1. 4-hydroxy-tetrahydrodipicolinate synthase
   L-Aspartate 4-semialdehyde + Pyruvate <=> 4-hydroxy-tetrahydrodipicolinate + H2O + H+  (cytosol)
   Genes: 1116070.3.2733.peg

2. 4-hydroxy-tetrahydrodipicolinate reductase
   4-hydroxy-tetrahydrodipicolinate + H+ + NADH <=> H2O + NAD+ + 2,3,4,5-Tetrahydrodipicolinate  (cytosol)
   Genes: 1116070.3.90.peg

3. tetrahydrodipicolinate succinylase, EC 2.3.1.117
   H2O + Succinyl-CoA + 2,3,4,5-Tetrahydrodipicolinate => CoA + N-Succinyl-2-L-amino-6-oxoheptanedioate  (cytosol)
   Genes: 1116070.3.226.peg

4. succinyldiaminopimelate transaminase, EC 2.6.1.17
   2-Oxoglutarate + N-Succinyl-LL-2,6-diaminoheptanedioate <=> L-glutamate + N-Succinyl-2-L-amino-6-oxoheptanedioate  (cytosol)
   Genes: 1116070.3.3724_8.peg

5. 5-aminopentanoate:2-oxoglutarate aminotransferase, EC 2.6.1.48
   5-Aminopentanoate + 2-Oxoglutarate <=> L-glutamate + 5-Oxopentanoate  (cytosol)

6. glutarate-semialdehyde:NAD+ oxidoreductase, EC 1.2.1.20
   H2O + NAD+ + 5-Oxopentanoate <=> Glutarate + 2 H+ + NADH  (cytosol)

7. glutaryl-CoA synthetase, EC 6.2.1.6
   ATP + CoA + Glutarate => ADP + glutaryl-CoA(5-) + phosphate  (cytosol)

8. N-acetyl-L,L-diaminopimelate deacetylase, EC 3.5.1.47
   H2O + N6-Acetyl-LL-2,6-diaminoheptanedioate <=> LL-2,6-Diaminoheptanedioate + Acetate  (cytosol)
   Genes: 1116070.3.4232_17.peg

9. diaminopimelate epimerase, EC 5.1.1.7
   LL-2,6-Diaminoheptanedioate <=> meso-2,6-Diaminoheptanedioate  (cytosol)
   Genes: ECP03018677_RS21315

10. diaminopimelate decarboxylase, EC 4.1.1.20
   meso-2,6-Diaminoheptanedioate + H+ => CO2 + L-lysine  (cytosol)
   Genes: 1116070.3.2407_21.peg or 1116070.3.4246_22.peg

11. Lysine 2,3-aminomutase (EC 5.4.3.2)
   L-lysine <=> (3S)-3,6-Diaminohexanoate  (cytosol)
   Genes: ECP03018677_RS23385

12. lysine decarboxylase, EC 4.1.1.18
   H+ + L-lysine => 1,5-Diaminopentane + CO2  (cytosol)
   Genes: ECP03018677_RS23225 or ECP03018677_RS01270

13. Cadaverine aminotranferase
   1,5-Diaminopentane + 2-Oxoglutarate => L-glutamate + H2O + H+ + Piperideine  (cytosol)

14. Piperideine dehydrogenase, EC 1.5.1
   2 H2O + NAD+ + Piperideine => 5-Aminopentanoate + H+ + NADH  (cytosol)

15. succinyl-diaminopimelate desuccinylase, EC 3.5.1.18
   H2O + N-Succinyl-LL-2,6-diaminoheptanedioate => LL-2,6-Diaminoheptanedioate + Succinate  (cytosol)
   Genes: 1116070.3.2726.peg